pyruvate fermentation to butanol II (engineered) in an organism or community that the file does not name
Subsystem of GCA_000156175.1 (dienerlab/2026_strain_course), a genome-scale metabolic model of an organism or community that the file does not name. It holds 3 reactions and 3 genes.

1. butanal:NAD+ oxidoreductase (CoA-acylating) (rxn00869_c0), EC 1.2.1.10
   NAD + CoA + Butanal <=> H+ + NADH + Butyryl-CoA  (cytosol)
   Genes: GG692710_1_471

2. butanal:NADP+ oxidoreductase (CoA-acylating) (rxn00870_c0), EC 1.2.1.57
   CoA + NADP + Butanal <=> H+ + NADPH + Butyryl-CoA  (cytosol)
   Genes: GG692710_1_471

3. rxn02527 (rxn02527_c0), EC 1.1.1.-
   H+ + NADH + Butanal <=> NAD + n-Butanol  (cytosol)
   Genes: GG692710_1_471 or GG692710_1_590 or GG692710_1_822

Genes: GG692710_1_471, GG692710_1_590, GG692710_1_822